petroselinate biosynthesis in Brevundimonas naejangsanensis
Subsystem of Brevundimonas-naejangsanensis (paromita98/RECONSTRUCTION-OF-GENOME-SCALE-METABOLIC-MODEL), a genome-scale metabolic model of Brevundimonas naejangsanensis. It holds 25 reactions and 9 genes.

reaction | equation | compartment | EC | gene rule | PMID
rxn05336_c0: (3R)-3-Hydroxypalmitoyl-[acyl-carrier-protein]:NADP+ oxidoreductase | NADP + R-3-hydroxypalmitoyl-acyl-carrierprotein- <=> H+ + NADPH + 3-oxohexadecanoyl-acp | cytosol | 2.3.1.86 | NZ_CP032707_1_187914_189416 or NZ_CP032707_1_2546047_2547633 or NZ_CP032707_1_33795_33058 | -
rxn05337_c0: (3R)-3-Hydroxyhexanoyl-[acyl-carrier-protein]:NADP+ oxidoreductase | NADP + D-3-Hydroxyhexanoyl-[acp] <=> H+ + NADPH + 3-Oxohexanoyl-[acp] | cytosol | 2.3.1.86 | NZ_CP032707_1_187914_189416 or NZ_CP032707_1_2546047_2547633 or NZ_CP032707_1_33795_33058 | -
rxn05339_c0: (3R)-3-Hydroxybutanoyl-[acyl-carrier protein]:NADP+ oxidoreductase | NADP + (R)-3-Hydroxybutanoyl-[acyl-carrier protein] <=> H+ + NADPH + Acetoacetyl-ACP | cytosol | 2.3.1.86 | NZ_CP032707_1_187914_189416 or NZ_CP032707_1_2546047_2547633 or NZ_CP032707_1_33795_33058 | -
rxn05340_c0: (3R)-3-Hydroxydodecanoyl-[acyl-carrier-protein]:NADP+ oxidoreductase | NADP + D-3-Hydroxydodecanoyl-[acp] <=> H+ + NADPH + 3-oxododecanoyl-acp | cytosol | 2.3.1.86 | NZ_CP032707_1_187914_189416 or NZ_CP032707_1_2546047_2547633 or NZ_CP032707_1_33795_33058 | -
rxn05341_c0: (3R)-3-Hydroxyoctanoyl-[acyl-carrier-protein]:NADP+ oxidoreductase | NADP + (R)-3-Hydroxyoctanoyl-[acyl-carrier protein] <=> H+ + NADPH + 3-oxooctanoyl-acp | cytosol | 2.3.1.86 | NZ_CP032707_1_187914_189416 or NZ_CP032707_1_2546047_2547633 or NZ_CP032707_1_33795_33058 | -
rxn05342_c0: (3R)-3-Hydroxytetradecanoyl-[acyl-carrier-protein]:NADP+ oxidoreductase | NADP + HMA <=> H+ + NADPH + 3-oxotetradecanoyl-acp | cytosol | 2.3.1.86 | NZ_CP032707_1_187914_189416 or NZ_CP032707_1_2546047_2547633 or NZ_CP032707_1_33795_33058 | -
rxn05343_c0: Octanoyl-[acyl-carrier protein]:malonyl-[acyl-carrier-protein] C-acyltransferase (decarboxylating) | H+ + Octanoyl-ACP + Malonyl-acyl-carrierprotein- => CO2 + 3-oxodecanoyl-acp + ACP | cytosol | 2.3.1.179, 2.3.1.41 | NZ_CP032707_1_187914_189416 or NZ_CP032707_1_2507340_2506090 or NZ_CP032707_1_2546047_2547633 or NZ_CP032707_1_2792809_2791844 or NZ_CP032707_1_32510_31239 or NZ_CP032707_1_981574_982797 | -
rxn05338_c0: (3R)-3-Hydroxydecanoyl-[acyl-carrier-protein]:NADP+ oxidoreductase | H+ + NADPH + 3-oxodecanoyl-acp => NADP + (R)-3-Hydroxydecanoyl-[acyl-carrier protein] | cytosol | 2.3.1.86 | NZ_CP032707_1_187914_189416 or NZ_CP032707_1_2546047_2547633 or NZ_CP032707_1_33795_33058 | -
rxn05344_c0: Tetradecanoyl-[acyl-carrier protein]:malonyl-[acyl-carrier-protein] C-acyltransferase (decarboxylating) | H+ + Myristoyl-ACP + Malonyl-acyl-carrierprotein- => CO2 + 3-oxohexadecanoyl-acp + ACP | cytosol | 2.3.1.179, 2.3.1.41 | NZ_CP032707_1_187914_189416 or NZ_CP032707_1_2507340_2506090 or NZ_CP032707_1_2546047_2547633 or NZ_CP032707_1_2792809_2791844 or NZ_CP032707_1_32510_31239 or NZ_CP032707_1_981574_982797 | -
rxn05345_c0: dodecanoyl-[acyl-carrier-protein]:malonyl-[acyl-carrier-protein] C-acyltransferase (decarboxylating) | H+ + Dodecanoyl-ACP + Malonyl-acyl-carrierprotein- => CO2 + 3-oxotetradecanoyl-acp + ACP | cytosol | 2.3.1.179, 2.3.1.41 | NZ_CP032707_1_187914_189416 or NZ_CP032707_1_2507340_2506090 or NZ_CP032707_1_2546047_2547633 or NZ_CP032707_1_2792809_2791844 or NZ_CP032707_1_32510_31239 or NZ_CP032707_1_981574_982797 | -
rxn05346_c0: butyryl-[acyl-carrier protein]:malonyl-[acyl-carrier-protein] C-acyltransferase (decarboxylating) | H+ + Butyryl-ACP + Malonyl-acyl-carrierprotein- => CO2 + 3-Oxohexanoyl-[acp] + ACP | cytosol | 2.3.1.179, 2.3.1.41 | NZ_CP032707_1_187914_189416 or NZ_CP032707_1_2507340_2506090 or NZ_CP032707_1_2546047_2547633 or NZ_CP032707_1_2792809_2791844 or NZ_CP032707_1_32510_31239 or NZ_CP032707_1_981574_982797 | -
rxn05347_c0: Acyl-[acyl-carrier-protein]:malonyl-[acyl-carrier-protein] C-acyltransferase (decarboxylating) | H+ + Malonyl-acyl-carrierprotein- + Acetyl-ACP => CO2 + Acetoacetyl-ACP + ACP | cytosol | 2.3.1.179, 2.3.1.41 | NZ_CP032707_1_187914_189416 or NZ_CP032707_1_2507340_2506090 or NZ_CP032707_1_2546047_2547633 or NZ_CP032707_1_2792809_2791844 or NZ_CP032707_1_32510_31239 or NZ_CP032707_1_981574_982797 | -
rxn05348_c0: Decanoyl-[acyl-carrier protein]:malonyl-[acyl-carrier-protein] C-acyltransferase (decarboxylating) | H+ + Decanoyl-ACP + Malonyl-acyl-carrierprotein- => CO2 + 3-oxododecanoyl-acp + ACP | cytosol | 2.3.1.179, 2.3.1.41 | NZ_CP032707_1_187914_189416 or NZ_CP032707_1_2507340_2506090 or NZ_CP032707_1_2546047_2547633 or NZ_CP032707_1_2792809_2791844 or NZ_CP032707_1_32510_31239 or NZ_CP032707_1_981574_982797 | -
rxn05350_c0: hexanoyl-[acyl-carrier protein]:malonyl-[acyl-carrier-protein] C-acyltransferase (decarboxylating) | H+ + Hexanoyl-ACP + Malonyl-acyl-carrierprotein- => CO2 + 3-oxooctanoyl-acp + ACP | cytosol | 2.3.1.179, 2.3.1.41 | NZ_CP032707_1_187914_189416 or NZ_CP032707_1_2507340_2506090 or NZ_CP032707_1_2546047_2547633 or NZ_CP032707_1_2792809_2791844 or NZ_CP032707_1_32510_31239 or NZ_CP032707_1_981574_982797 | -
rxn06556_c0: Dodecanoyl-[acyl-carrier-protein] hydrolase | H2O + Dodecanoyl-ACP => H+ + ACP + ddca | cytosol | 3.1.2.21 | NZ_CP032707_1_1718529_1720898 or NZ_CP032707_1_2501430_2499004 | -
rxn07987_c0: 3-oxoacyl-[acyl-carrier-protein] reductase (n-C12:1) | H+ + NADPH + 3-oxo-cis-dodec-5-enoyl-[acyl-carrier protein] <=> NADP + (R)-3-hydroxy-cis-dodec-5-enoyl-[acyl-carrier protein] | cytosol | 1.1.1.100 | NZ_CP032707_1_33795_33058 | -
rxn07989_c0: 3-oxoacyl-[acyl-carrier-protein] reductase (n-C14:1) | H+ + NADPH + 3-oxo-cis-myristol-7-eoyl-[acyl-carrier protein] <=> NADP + (R)-3-hydroxy-cis-myristol-7-eoyl-[acyl-carrier protein] | cytosol | 1.1.1.100 | NZ_CP032707_1_33795_33058 | -
rxn07991_c0: 3-oxoacyl-[acyl-carrier-protein] reductase (n-C16:1) | H+ + NADPH + 3-oxo-cis-palm-9-eoyl-[acyl-carrier protein] <=> NADP + (R)-3-hydroxy-cis-palm-9-eoyl-[acyl-carrier protein] | cytosol | 1.1.1.100 | NZ_CP032707_1_33795_33058 | -
rxn07992_c0: 3-oxoacyl-[acyl-carrier-protein] reductase (n-C18:0) | H+ + NADPH + 3-Oxooctadecanoyl-[acyl-carrier protein] <=> NADP + R-3-Hydroxyoctadecanoyl-acyl-carrierprotein- | cytosol | 1.1.1.100 | NZ_CP032707_1_33795_33058 | -
rxn07993_c0: 3-oxoacyl-[acyl-carrier-protein] reductase (n-C18:1) | H+ + NADPH + 3-oxo-cis-vacc-11-enoyl-[acyl-carrier protein] <=> NADP + (R)-3-hydroxy-cis-vacc-11-enoyl-[acyl-carrier protein] | cytosol | 1.1.1.100 | NZ_CP032707_1_33795_33058 | -
rxn08433_c0: fatty-acyl-ACP hydrolase | H2O + Decanoyl-ACP => H+ + ACP + Decanoate | cytosol | 3.1.2.14 | - | -
rxn08434_c0: fatty-acyl-ACP hydrolase | H2O + Myristoyl-ACP => H+ + ACP + Myristic acid | cytosol | 3.1.2.14 | - | -
rxn08438_c0: fatty-acyl-ACP hydrolase | H2O + Octanoyl-ACP => H+ + ACP + octanoate | cytosol | 3.1.2.14 | - | -
rxn09456_c0: fatty-acyl-ACP hydrolase | H2O + Octadecanoyl-ACP => H+ + ACP + ocdca | cytosol | 3.1.2.14 | - | -
rxn34724_c0: RXN-9548 | H2O + Stearoyl-[acyl-carrier protein] => H+ + ACP + ocdca | cytosol | 3.1.2.14 | - | -

Genes: NZ_CP032707_1_187914_189416, NZ_CP032707_1_2546047_2547633, NZ_CP032707_1_33795_33058, NZ_CP032707_1_2507340_2506090, NZ_CP032707_1_2792809_2791844, NZ_CP032707_1_32510_31239, NZ_CP032707_1_981574_982797, NZ_CP032707_1_1718529_1720898, NZ_CP032707_1_2501430_2499004